Cardiolipin synthase (CRLS1, UniProt Q9UJA2) (part 17 of 108)

Organism: Homo sapiens

Reactions catalysed:
PG(18:2(9Z,12Z)/20:4(8Z,11Z,14Z,17Z)) + CDP-DG(20:4(8Z,11Z,14Z,17Z)/20:4(8Z,11Z,14Z,17Z)) => CL(18:2(9Z,12Z)/20:4(8Z,11Z,14Z,17Z)/20:4(8Z,11Z,14Z,17Z)/20:4(8Z,11Z,14Z,17Z)) + Cytidine monophosphate
PG(18:2(9Z,12Z)/22:5(4Z,7Z,10Z,13Z,16Z)) + CDP-DG(18:2(9Z,12Z)/22:5(4Z,7Z,10Z,13Z,16Z)) => CL(18:2(9Z,12Z)/22:5(4Z,7Z,10Z,13Z,16Z)/18:2(9Z,12Z)/22:5(4Z,7Z,10Z,13Z,16Z)) + Cytidine monophosphate
PG(18:2(9Z,12Z)/22:5(4Z,7Z,10Z,13Z,16Z)) + CDP-DG(18:2(9Z,12Z)/22:5(7Z,10Z,13Z,16Z,19Z)) => CL(18:2(9Z,12Z)/22:5(4Z,7Z,10Z,13Z,16Z)/18:2(9Z,12Z)/22:5(7Z,10Z,13Z,16Z,19Z)) + Cytidine monophosphate
PG(18:2(9Z,12Z)/22:5(4Z,7Z,10Z,13Z,16Z)) + CDP-DG(18:2(9Z,12Z)/22:6(4Z,7Z,10Z,13Z,16Z,19Z)) => CL(18:2(9Z,12Z)/22:5(4Z,7Z,10Z,13Z,16Z)/18:2(9Z,12Z)/22:6(4Z,7Z,10Z,13Z,16Z,19Z)) + Cytidine monophosphate
PG(18:2(9Z,12Z)/22:5(4Z,7Z,10Z,13Z,16Z)) + CDP-DG(20:4(5Z,8Z,11Z,14Z)/18:2(9Z,12Z)) => CL(18:2(9Z,12Z)/22:5(4Z,7Z,10Z,13Z,16Z)/20:4(5Z,8Z,11Z,14Z)/18:2(9Z,12Z)) + Cytidine monophosphate
PG(18:2(9Z,12Z)/22:5(4Z,7Z,10Z,13Z,16Z)) + CDP-DG(20:4(5Z,8Z,11Z,14Z)/20:4(5Z,8Z,11Z,14Z)) => CL(18:2(9Z,12Z)/22:5(4Z,7Z,10Z,13Z,16Z)/20:4(5Z,8Z,11Z,14Z)/20:4(5Z,8Z,11Z,14Z)) + Cytidine monophosphate
PG(18:2(9Z,12Z)/22:5(4Z,7Z,10Z,13Z,16Z)) + CDP-DG(20:4(5Z,8Z,11Z,14Z)/22:5(4Z,7Z,10Z,13Z,16Z)) => CL(18:2(9Z,12Z)/22:5(4Z,7Z,10Z,13Z,16Z)/20:4(5Z,8Z,11Z,14Z)/22:5(4Z,7Z,10Z,13Z,16Z)) + Cytidine monophosphate
PG(18:2(9Z,12Z)/22:5(4Z,7Z,10Z,13Z,16Z)) + CDP-DG(20:4(5Z,8Z,11Z,14Z)/22:5(7Z,10Z,13Z,16Z,19Z)) => CL(18:2(9Z,12Z)/22:5(4Z,7Z,10Z,13Z,16Z)/20:4(5Z,8Z,11Z,14Z)/22:5(7Z,10Z,13Z,16Z,19Z)) + Cytidine monophosphate
PG(18:2(9Z,12Z)/22:5(4Z,7Z,10Z,13Z,16Z)) + CDP-DG(22:5(4Z,7Z,10Z,13Z,16Z)/16:0) => CL(18:2(9Z,12Z)/22:5(4Z,7Z,10Z,13Z,16Z)/22:5(4Z,7Z,10Z,13Z,16Z)/16:0) + Cytidine monophosphate
PG(18:2(9Z,12Z)/22:5(4Z,7Z,10Z,13Z,16Z)) + CDP-DG(22:5(4Z,7Z,10Z,13Z,16Z)/16:1(9Z)) => CL(18:2(9Z,12Z)/22:5(4Z,7Z,10Z,13Z,16Z)/22:5(4Z,7Z,10Z,13Z,16Z)/16:1(9Z)) + Cytidine monophosphate
PG(18:2(9Z,12Z)/22:5(4Z,7Z,10Z,13Z,16Z)) + CDP-DG(22:5(4Z,7Z,10Z,13Z,16Z)/18:0) => CL(18:2(9Z,12Z)/22:5(4Z,7Z,10Z,13Z,16Z)/22:5(4Z,7Z,10Z,13Z,16Z)/18:0) + Cytidine monophosphate
PG(18:2(9Z,12Z)/22:5(4Z,7Z,10Z,13Z,16Z)) + CDP-DG(22:5(4Z,7Z,10Z,13Z,16Z)/18:1(11Z)) => CL(18:2(9Z,12Z)/22:5(4Z,7Z,10Z,13Z,16Z)/22:5(4Z,7Z,10Z,13Z,16Z)/18:1(11Z)) + Cytidine monophosphate
PG(18:2(9Z,12Z)/22:5(4Z,7Z,10Z,13Z,16Z)) + CDP-DG(22:5(4Z,7Z,10Z,13Z,16Z)/18:1(9Z)) => CL(18:2(9Z,12Z)/22:5(4Z,7Z,10Z,13Z,16Z)/22:5(4Z,7Z,10Z,13Z,16Z)/18:1(9Z)) + Cytidine monophosphate
PG(18:2(9Z,12Z)/22:5(4Z,7Z,10Z,13Z,16Z)) + CDP-DG(22:5(4Z,7Z,10Z,13Z,16Z)/18:2(9Z,12Z)) => CL(18:2(9Z,12Z)/22:5(4Z,7Z,10Z,13Z,16Z)/22:5(4Z,7Z,10Z,13Z,16Z)/18:2(9Z,12Z)) + Cytidine monophosphate
PG(18:2(9Z,12Z)/22:5(4Z,7Z,10Z,13Z,16Z)) + CDP-DG(22:5(4Z,7Z,10Z,13Z,16Z)/20:4(5Z,8Z,11Z,14Z)) => CL(18:2(9Z,12Z)/22:5(4Z,7Z,10Z,13Z,16Z)/22:5(4Z,7Z,10Z,13Z,16Z)/20:4(5Z,8Z,11Z,14Z)) + Cytidine monophosphate
PG(18:2(9Z,12Z)/22:5(4Z,7Z,10Z,13Z,16Z)) + CDP-DG(22:5(4Z,7Z,10Z,13Z,16Z)/22:5(4Z,7Z,10Z,13Z,16Z)) => CL(18:2(9Z,12Z)/22:5(4Z,7Z,10Z,13Z,16Z)/22:5(4Z,7Z,10Z,13Z,16Z)/22:5(4Z,7Z,10Z,13Z,16Z)) + Cytidine monophosphate
PG(18:2(9Z,12Z)/22:5(4Z,7Z,10Z,13Z,16Z)) + CDP-DG(22:5(4Z,7Z,10Z,13Z,16Z)/22:5(7Z,10Z,13Z,16Z,19Z)) => CL(18:2(9Z,12Z)/22:5(4Z,7Z,10Z,13Z,16Z)/22:5(4Z,7Z,10Z,13Z,16Z)/22:5(7Z,10Z,13Z,16Z,19Z)) + Cytidine monophosphate
PG(18:2(9Z,12Z)/22:5(4Z,7Z,10Z,13Z,16Z)) + CDP-DG(22:5(4Z,7Z,10Z,13Z,16Z)/22:6(4Z,7Z,10Z,13Z,16Z,19Z)) => CL(18:2(9Z,12Z)/22:5(4Z,7Z,10Z,13Z,16Z)/22:5(4Z,7Z,10Z,13Z,16Z)/22:6(4Z,7Z,10Z,13Z,16Z,19Z)) + Cytidine monophosphate
PG(18:2(9Z,12Z)/22:5(4Z,7Z,10Z,13Z,16Z)) + CDP-DG(22:5(7Z,10Z,13Z,16Z,19Z)/16:0) => CL(18:2(9Z,12Z)/22:5(4Z,7Z,10Z,13Z,16Z)/22:5(7Z,10Z,13Z,16Z,19Z)/16:0) + Cytidine monophosphate
PG(18:2(9Z,12Z)/22:5(4Z,7Z,10Z,13Z,16Z)) + CDP-DG(22:5(7Z,10Z,13Z,16Z,19Z)/16:1(9Z)) => CL(18:2(9Z,12Z)/22:5(4Z,7Z,10Z,13Z,16Z)/22:5(7Z,10Z,13Z,16Z,19Z)/16:1(9Z)) + Cytidine monophosphate
PG(18:2(9Z,12Z)/22:5(4Z,7Z,10Z,13Z,16Z)) + CDP-DG(22:5(7Z,10Z,13Z,16Z,19Z)/18:0) => CL(18:2(9Z,12Z)/22:5(4Z,7Z,10Z,13Z,16Z)/22:5(7Z,10Z,13Z,16Z,19Z)/18:0) + Cytidine monophosphate
PG(18:2(9Z,12Z)/22:5(4Z,7Z,10Z,13Z,16Z)) + CDP-DG(22:5(7Z,10Z,13Z,16Z,19Z)/18:1(11Z)) => CL(18:2(9Z,12Z)/22:5(4Z,7Z,10Z,13Z,16Z)/22:5(7Z,10Z,13Z,16Z,19Z)/18:1(11Z)) + Cytidine monophosphate
PG(18:2(9Z,12Z)/22:5(4Z,7Z,10Z,13Z,16Z)) + CDP-DG(22:5(7Z,10Z,13Z,16Z,19Z)/18:1(9Z)) => CL(18:2(9Z,12Z)/22:5(4Z,7Z,10Z,13Z,16Z)/22:5(7Z,10Z,13Z,16Z,19Z)/18:1(9Z)) + Cytidine monophosphate
PG(18:2(9Z,12Z)/22:5(4Z,7Z,10Z,13Z,16Z)) + CDP-DG(22:5(7Z,10Z,13Z,16Z,19Z)/18:2(9Z,12Z)) => CL(18:2(9Z,12Z)/22:5(4Z,7Z,10Z,13Z,16Z)/22:5(7Z,10Z,13Z,16Z,19Z)/18:2(9Z,12Z)) + Cytidine monophosphate
PG(18:2(9Z,12Z)/22:5(4Z,7Z,10Z,13Z,16Z)) + CDP-DG(22:5(7Z,10Z,13Z,16Z,19Z)/20:4(5Z,8Z,11Z,14Z)) => CL(18:2(9Z,12Z)/22:5(4Z,7Z,10Z,13Z,16Z)/22:5(7Z,10Z,13Z,16Z,19Z)/20:4(5Z,8Z,11Z,14Z)) + Cytidine monophosphate
PG(18:2(9Z,12Z)/22:5(4Z,7Z,10Z,13Z,16Z)) + CDP-DG(22:5(7Z,10Z,13Z,16Z,19Z)/22:5(4Z,7Z,10Z,13Z,16Z)) => CL(18:2(9Z,12Z)/22:5(4Z,7Z,10Z,13Z,16Z)/22:5(7Z,10Z,13Z,16Z,19Z)/22:5(4Z,7Z,10Z,13Z,16Z)) + Cytidine monophosphate
PG(18:2(9Z,12Z)/22:5(4Z,7Z,10Z,13Z,16Z)) + CDP-DG(22:5(7Z,10Z,13Z,16Z,19Z)/22:5(7Z,10Z,13Z,16Z,19Z)) => CL(18:2(9Z,12Z)/22:5(4Z,7Z,10Z,13Z,16Z)/22:5(7Z,10Z,13Z,16Z,19Z)/22:5(7Z,10Z,13Z,16Z,19Z)) + Cytidine monophosphate
PG(18:2(9Z,12Z)/22:5(4Z,7Z,10Z,13Z,16Z)) + CDP-DG(22:5(7Z,10Z,13Z,16Z,19Z)/22:6(4Z,7Z,10Z,13Z,16Z,19Z)) => CL(18:2(9Z,12Z)/22:5(4Z,7Z,10Z,13Z,16Z)/22:5(7Z,10Z,13Z,16Z,19Z)/22:6(4Z,7Z,10Z,13Z,16Z,19Z)) + Cytidine monophosphate
PG(18:2(9Z,12Z)/22:5(4Z,7Z,10Z,13Z,16Z)) + CDP-DG(22:6(4Z,7Z,10Z,13Z,16Z,19Z)/18:2(9Z,12Z)) => CL(18:2(9Z,12Z)/22:5(4Z,7Z,10Z,13Z,16Z)/22:6(4Z,7Z,10Z,13Z,16Z,19Z)/18:2(9Z,12Z)) + Cytidine monophosphate
PG(18:2(9Z,12Z)/22:5(4Z,7Z,10Z,13Z,16Z)) + CDP-DG(22:6(4Z,7Z,10Z,13Z,16Z,19Z)/22:5(4Z,7Z,10Z,13Z,16Z)) => CL(18:2(9Z,12Z)/22:5(4Z,7Z,10Z,13Z,16Z)/22:6(4Z,7Z,10Z,13Z,16Z,19Z)/22:5(4Z,7Z,10Z,13Z,16Z)) + Cytidine monophosphate
PG(18:2(9Z,12Z)/22:5(4Z,7Z,10Z,13Z,16Z)) + CDP-DG(22:6(4Z,7Z,10Z,13Z,16Z,19Z)/22:5(7Z,10Z,13Z,16Z,19Z)) => CL(18:2(9Z,12Z)/22:5(4Z,7Z,10Z,13Z,16Z)/22:6(4Z,7Z,10Z,13Z,16Z,19Z)/22:5(7Z,10Z,13Z,16Z,19Z)) + Cytidine monophosphate
PG(18:2(9Z,12Z)/22:5(4Z,7Z,10Z,13Z,16Z)) + CDP-DG(22:6(4Z,7Z,10Z,13Z,16Z,19Z)/22:6(4Z,7Z,10Z,13Z,16Z,19Z)) => CL(18:2(9Z,12Z)/22:5(4Z,7Z,10Z,13Z,16Z)/22:6(4Z,7Z,10Z,13Z,16Z,19Z)/22:6(4Z,7Z,10Z,13Z,16Z,19Z)) + Cytidine monophosphate
PG(18:2(9Z,12Z)/22:5(7Z,10Z,13Z,16Z,19Z)) + CDP-DG(18:2(9Z,12Z)/22:5(7Z,10Z,13Z,16Z,19Z)) => CL(18:2(9Z,12Z)/22:5(7Z,10Z,13Z,16Z,19Z)/18:2(9Z,12Z)/22:5(7Z,10Z,13Z,16Z,19Z)) + Cytidine monophosphate
PG(18:2(9Z,12Z)/22:5(7Z,10Z,13Z,16Z,19Z)) + CDP-DG(18:2(9Z,12Z)/22:6(4Z,7Z,10Z,13Z,16Z,19Z)) => CL(18:2(9Z,12Z)/22:5(7Z,10Z,13Z,16Z,19Z)/18:2(9Z,12Z)/22:6(4Z,7Z,10Z,13Z,16Z,19Z)) + Cytidine monophosphate
PG(18:2(9Z,12Z)/22:5(7Z,10Z,13Z,16Z,19Z)) + CDP-DG(20:4(5Z,8Z,11Z,14Z)/18:2(9Z,12Z)) => CL(18:2(9Z,12Z)/22:5(7Z,10Z,13Z,16Z,19Z)/20:4(5Z,8Z,11Z,14Z)/18:2(9Z,12Z)) + Cytidine monophosphate
PG(18:2(9Z,12Z)/22:5(7Z,10Z,13Z,16Z,19Z)) + CDP-DG(20:4(5Z,8Z,11Z,14Z)/20:4(5Z,8Z,11Z,14Z)) => CL(18:2(9Z,12Z)/22:5(7Z,10Z,13Z,16Z,19Z)/20:4(5Z,8Z,11Z,14Z)/20:4(5Z,8Z,11Z,14Z)) + Cytidine monophosphate
PG(18:2(9Z,12Z)/22:5(7Z,10Z,13Z,16Z,19Z)) + CDP-DG(20:4(5Z,8Z,11Z,14Z)/22:5(4Z,7Z,10Z,13Z,16Z)) => CL(18:2(9Z,12Z)/22:5(7Z,10Z,13Z,16Z,19Z)/20:4(5Z,8Z,11Z,14Z)/22:5(4Z,7Z,10Z,13Z,16Z)) + Cytidine monophosphate
PG(18:2(9Z,12Z)/22:5(7Z,10Z,13Z,16Z,19Z)) + CDP-DG(20:4(5Z,8Z,11Z,14Z)/22:5(7Z,10Z,13Z,16Z,19Z)) => CL(18:2(9Z,12Z)/22:5(7Z,10Z,13Z,16Z,19Z)/20:4(5Z,8Z,11Z,14Z)/22:5(7Z,10Z,13Z,16Z,19Z)) + Cytidine monophosphate
PG(18:2(9Z,12Z)/22:5(7Z,10Z,13Z,16Z,19Z)) + CDP-DG(22:5(4Z,7Z,10Z,13Z,16Z)/16:0) => CL(18:2(9Z,12Z)/22:5(7Z,10Z,13Z,16Z,19Z)/22:5(4Z,7Z,10Z,13Z,16Z)/16:0) + Cytidine monophosphate
PG(18:2(9Z,12Z)/22:5(7Z,10Z,13Z,16Z,19Z)) + CDP-DG(22:5(4Z,7Z,10Z,13Z,16Z)/16:1(9Z)) => CL(18:2(9Z,12Z)/22:5(7Z,10Z,13Z,16Z,19Z)/22:5(4Z,7Z,10Z,13Z,16Z)/16:1(9Z)) + Cytidine monophosphate
PG(18:2(9Z,12Z)/22:5(7Z,10Z,13Z,16Z,19Z)) + CDP-DG(22:5(4Z,7Z,10Z,13Z,16Z)/18:0) => CL(18:2(9Z,12Z)/22:5(7Z,10Z,13Z,16Z,19Z)/22:5(4Z,7Z,10Z,13Z,16Z)/18:0) + Cytidine monophosphate
PG(18:2(9Z,12Z)/22:5(7Z,10Z,13Z,16Z,19Z)) + CDP-DG(22:5(4Z,7Z,10Z,13Z,16Z)/18:1(11Z)) => CL(18:2(9Z,12Z)/22:5(7Z,10Z,13Z,16Z,19Z)/22:5(4Z,7Z,10Z,13Z,16Z)/18:1(11Z)) + Cytidine monophosphate
PG(18:2(9Z,12Z)/22:5(7Z,10Z,13Z,16Z,19Z)) + CDP-DG(22:5(4Z,7Z,10Z,13Z,16Z)/18:1(9Z)) => CL(18:2(9Z,12Z)/22:5(7Z,10Z,13Z,16Z,19Z)/22:5(4Z,7Z,10Z,13Z,16Z)/18:1(9Z)) + Cytidine monophosphate
PG(18:2(9Z,12Z)/22:5(7Z,10Z,13Z,16Z,19Z)) + CDP-DG(22:5(4Z,7Z,10Z,13Z,16Z)/18:2(9Z,12Z)) => CL(18:2(9Z,12Z)/22:5(7Z,10Z,13Z,16Z,19Z)/22:5(4Z,7Z,10Z,13Z,16Z)/18:2(9Z,12Z)) + Cytidine monophosphate
PG(18:2(9Z,12Z)/22:5(7Z,10Z,13Z,16Z,19Z)) + CDP-DG(22:5(4Z,7Z,10Z,13Z,16Z)/20:4(5Z,8Z,11Z,14Z)) => CL(18:2(9Z,12Z)/22:5(7Z,10Z,13Z,16Z,19Z)/22:5(4Z,7Z,10Z,13Z,16Z)/20:4(5Z,8Z,11Z,14Z)) + Cytidine monophosphate
PG(18:2(9Z,12Z)/22:5(7Z,10Z,13Z,16Z,19Z)) + CDP-DG(22:5(4Z,7Z,10Z,13Z,16Z)/22:5(4Z,7Z,10Z,13Z,16Z)) => CL(18:2(9Z,12Z)/22:5(7Z,10Z,13Z,16Z,19Z)/22:5(4Z,7Z,10Z,13Z,16Z)/22:5(4Z,7Z,10Z,13Z,16Z)) + Cytidine monophosphate
PG(18:2(9Z,12Z)/22:5(7Z,10Z,13Z,16Z,19Z)) + CDP-DG(22:5(4Z,7Z,10Z,13Z,16Z)/22:5(7Z,10Z,13Z,16Z,19Z)) => CL(18:2(9Z,12Z)/22:5(7Z,10Z,13Z,16Z,19Z)/22:5(4Z,7Z,10Z,13Z,16Z)/22:5(7Z,10Z,13Z,16Z,19Z)) + Cytidine monophosphate
PG(18:2(9Z,12Z)/22:5(7Z,10Z,13Z,16Z,19Z)) + CDP-DG(22:5(4Z,7Z,10Z,13Z,16Z)/22:6(4Z,7Z,10Z,13Z,16Z,19Z)) => CL(18:2(9Z,12Z)/22:5(7Z,10Z,13Z,16Z,19Z)/22:5(4Z,7Z,10Z,13Z,16Z)/22:6(4Z,7Z,10Z,13Z,16Z,19Z)) + Cytidine monophosphate
PG(18:2(9Z,12Z)/22:5(7Z,10Z,13Z,16Z,19Z)) + CDP-DG(22:5(7Z,10Z,13Z,16Z,19Z)/16:0) => CL(18:2(9Z,12Z)/22:5(7Z,10Z,13Z,16Z,19Z)/22:5(7Z,10Z,13Z,16Z,19Z)/16:0) + Cytidine monophosphate
PG(18:2(9Z,12Z)/22:5(7Z,10Z,13Z,16Z,19Z)) + CDP-DG(22:5(7Z,10Z,13Z,16Z,19Z)/16:1(9Z)) => CL(18:2(9Z,12Z)/22:5(7Z,10Z,13Z,16Z,19Z)/22:5(7Z,10Z,13Z,16Z,19Z)/16:1(9Z)) + Cytidine monophosphate
PG(18:2(9Z,12Z)/22:5(7Z,10Z,13Z,16Z,19Z)) + CDP-DG(22:5(7Z,10Z,13Z,16Z,19Z)/18:0) => CL(18:2(9Z,12Z)/22:5(7Z,10Z,13Z,16Z,19Z)/22:5(7Z,10Z,13Z,16Z,19Z)/18:0) + Cytidine monophosphate
PG(18:2(9Z,12Z)/22:5(7Z,10Z,13Z,16Z,19Z)) + CDP-DG(22:5(7Z,10Z,13Z,16Z,19Z)/18:1(11Z)) => CL(18:2(9Z,12Z)/22:5(7Z,10Z,13Z,16Z,19Z)/22:5(7Z,10Z,13Z,16Z,19Z)/18:1(11Z)) + Cytidine monophosphate
PG(18:2(9Z,12Z)/22:5(7Z,10Z,13Z,16Z,19Z)) + CDP-DG(22:5(7Z,10Z,13Z,16Z,19Z)/18:1(9Z)) => CL(18:2(9Z,12Z)/22:5(7Z,10Z,13Z,16Z,19Z)/22:5(7Z,10Z,13Z,16Z,19Z)/18:1(9Z)) + Cytidine monophosphate
PG(18:2(9Z,12Z)/22:5(7Z,10Z,13Z,16Z,19Z)) + CDP-DG(22:5(7Z,10Z,13Z,16Z,19Z)/18:2(9Z,12Z)) => CL(18:2(9Z,12Z)/22:5(7Z,10Z,13Z,16Z,19Z)/22:5(7Z,10Z,13Z,16Z,19Z)/18:2(9Z,12Z)) + Cytidine monophosphate
PG(18:2(9Z,12Z)/22:5(7Z,10Z,13Z,16Z,19Z)) + CDP-DG(22:5(7Z,10Z,13Z,16Z,19Z)/20:4(5Z,8Z,11Z,14Z)) => CL(18:2(9Z,12Z)/22:5(7Z,10Z,13Z,16Z,19Z)/22:5(7Z,10Z,13Z,16Z,19Z)/20:4(5Z,8Z,11Z,14Z)) + Cytidine monophosphate
PG(18:2(9Z,12Z)/22:5(7Z,10Z,13Z,16Z,19Z)) + CDP-DG(22:5(7Z,10Z,13Z,16Z,19Z)/22:5(4Z,7Z,10Z,13Z,16Z)) => CL(18:2(9Z,12Z)/22:5(7Z,10Z,13Z,16Z,19Z)/22:5(7Z,10Z,13Z,16Z,19Z)/22:5(4Z,7Z,10Z,13Z,16Z)) + Cytidine monophosphate
PG(18:2(9Z,12Z)/22:5(7Z,10Z,13Z,16Z,19Z)) + CDP-DG(22:5(7Z,10Z,13Z,16Z,19Z)/22:5(7Z,10Z,13Z,16Z,19Z)) => CL(18:2(9Z,12Z)/22:5(7Z,10Z,13Z,16Z,19Z)/22:5(7Z,10Z,13Z,16Z,19Z)/22:5(7Z,10Z,13Z,16Z,19Z)) + Cytidine monophosphate
PG(18:2(9Z,12Z)/22:5(7Z,10Z,13Z,16Z,19Z)) + CDP-DG(22:5(7Z,10Z,13Z,16Z,19Z)/22:6(4Z,7Z,10Z,13Z,16Z,19Z)) => CL(18:2(9Z,12Z)/22:5(7Z,10Z,13Z,16Z,19Z)/22:5(7Z,10Z,13Z,16Z,19Z)/22:6(4Z,7Z,10Z,13Z,16Z,19Z)) + Cytidine monophosphate
PG(18:2(9Z,12Z)/22:5(7Z,10Z,13Z,16Z,19Z)) + CDP-DG(22:6(4Z,7Z,10Z,13Z,16Z,19Z)/18:2(9Z,12Z)) => CL(18:2(9Z,12Z)/22:5(7Z,10Z,13Z,16Z,19Z)/22:6(4Z,7Z,10Z,13Z,16Z,19Z)/18:2(9Z,12Z)) + Cytidine monophosphate
PG(18:2(9Z,12Z)/22:5(7Z,10Z,13Z,16Z,19Z)) + CDP-DG(22:6(4Z,7Z,10Z,13Z,16Z,19Z)/22:5(4Z,7Z,10Z,13Z,16Z)) => CL(18:2(9Z,12Z)/22:5(7Z,10Z,13Z,16Z,19Z)/22:6(4Z,7Z,10Z,13Z,16Z,19Z)/22:5(4Z,7Z,10Z,13Z,16Z)) + Cytidine monophosphate
PG(18:2(9Z,12Z)/22:5(7Z,10Z,13Z,16Z,19Z)) + CDP-DG(22:6(4Z,7Z,10Z,13Z,16Z,19Z)/22:5(7Z,10Z,13Z,16Z,19Z)) => CL(18:2(9Z,12Z)/22:5(7Z,10Z,13Z,16Z,19Z)/22:6(4Z,7Z,10Z,13Z,16Z,19Z)/22:5(7Z,10Z,13Z,16Z,19Z)) + Cytidine monophosphate
PG(18:2(9Z,12Z)/22:5(7Z,10Z,13Z,16Z,19Z)) + CDP-DG(22:6(4Z,7Z,10Z,13Z,16Z,19Z)/22:6(4Z,7Z,10Z,13Z,16Z,19Z)) => CL(18:2(9Z,12Z)/22:5(7Z,10Z,13Z,16Z,19Z)/22:6(4Z,7Z,10Z,13Z,16Z,19Z)/22:6(4Z,7Z,10Z,13Z,16Z,19Z)) + Cytidine monophosphate
PG(18:2(9Z,12Z)/22:6(4Z,7Z,10Z,13Z,16Z,19Z)) + CDP-DG(18:2(9Z,12Z)/22:6(4Z,7Z,10Z,13Z,16Z,19Z)) => CL(18:2(9Z,12Z)/22:6(4Z,7Z,10Z,13Z,16Z,19Z)/18:2(9Z,12Z)/22:6(4Z,7Z,10Z,13Z,16Z,19Z)) + Cytidine monophosphate
PG(18:2(9Z,12Z)/22:6(4Z,7Z,10Z,13Z,16Z,19Z)) + CDP-DG(20:4(5Z,8Z,11Z,14Z)/18:2(9Z,12Z)) => CL(18:2(9Z,12Z)/22:6(4Z,7Z,10Z,13Z,16Z,19Z)/20:4(5Z,8Z,11Z,14Z)/18:2(9Z,12Z)) + Cytidine monophosphate
PG(18:2(9Z,12Z)/22:6(4Z,7Z,10Z,13Z,16Z,19Z)) + CDP-DG(20:4(5Z,8Z,11Z,14Z)/20:4(5Z,8Z,11Z,14Z)) => CL(18:2(9Z,12Z)/22:6(4Z,7Z,10Z,13Z,16Z,19Z)/20:4(5Z,8Z,11Z,14Z)/20:4(5Z,8Z,11Z,14Z)) + Cytidine monophosphate
PG(18:2(9Z,12Z)/22:6(4Z,7Z,10Z,13Z,16Z,19Z)) + CDP-DG(20:4(5Z,8Z,11Z,14Z)/22:6(4Z,7Z,10Z,13Z,16Z,19Z)) => CL(18:2(9Z,12Z)/22:6(4Z,7Z,10Z,13Z,16Z,19Z)/20:4(5Z,8Z,11Z,14Z)/22:6(4Z,7Z,10Z,13Z,16Z,19Z)) + Cytidine monophosphate
PG(18:2(9Z,12Z)/22:6(4Z,7Z,10Z,13Z,16Z,19Z)) + CDP-DG(22:5(4Z,7Z,10Z,13Z,16Z)/18:2(9Z,12Z)) => CL(18:2(9Z,12Z)/22:6(4Z,7Z,10Z,13Z,16Z,19Z)/22:5(4Z,7Z,10Z,13Z,16Z)/18:2(9Z,12Z)) + Cytidine monophosphate
PG(18:2(9Z,12Z)/22:6(4Z,7Z,10Z,13Z,16Z,19Z)) + CDP-DG(22:5(4Z,7Z,10Z,13Z,16Z)/22:5(4Z,7Z,10Z,13Z,16Z)) => CL(18:2(9Z,12Z)/22:6(4Z,7Z,10Z,13Z,16Z,19Z)/22:5(4Z,7Z,10Z,13Z,16Z)/22:5(4Z,7Z,10Z,13Z,16Z)) + Cytidine monophosphate
PG(18:2(9Z,12Z)/22:6(4Z,7Z,10Z,13Z,16Z,19Z)) + CDP-DG(22:5(4Z,7Z,10Z,13Z,16Z)/22:5(7Z,10Z,13Z,16Z,19Z)) => CL(18:2(9Z,12Z)/22:6(4Z,7Z,10Z,13Z,16Z,19Z)/22:5(4Z,7Z,10Z,13Z,16Z)/22:5(7Z,10Z,13Z,16Z,19Z)) + Cytidine monophosphate
PG(18:2(9Z,12Z)/22:6(4Z,7Z,10Z,13Z,16Z,19Z)) + CDP-DG(22:5(4Z,7Z,10Z,13Z,16Z)/22:6(4Z,7Z,10Z,13Z,16Z,19Z)) => CL(18:2(9Z,12Z)/22:6(4Z,7Z,10Z,13Z,16Z,19Z)/22:5(4Z,7Z,10Z,13Z,16Z)/22:6(4Z,7Z,10Z,13Z,16Z,19Z)) + Cytidine monophosphate
PG(18:2(9Z,12Z)/22:6(4Z,7Z,10Z,13Z,16Z,19Z)) + CDP-DG(22:5(7Z,10Z,13Z,16Z,19Z)/18:2(9Z,12Z)) => CL(18:2(9Z,12Z)/22:6(4Z,7Z,10Z,13Z,16Z,19Z)/22:5(7Z,10Z,13Z,16Z,19Z)/18:2(9Z,12Z)) + Cytidine monophosphate
PG(18:2(9Z,12Z)/22:6(4Z,7Z,10Z,13Z,16Z,19Z)) + CDP-DG(22:5(7Z,10Z,13Z,16Z,19Z)/22:5(4Z,7Z,10Z,13Z,16Z)) => CL(18:2(9Z,12Z)/22:6(4Z,7Z,10Z,13Z,16Z,19Z)/22:5(7Z,10Z,13Z,16Z,19Z)/22:5(4Z,7Z,10Z,13Z,16Z)) + Cytidine monophosphate
PG(18:2(9Z,12Z)/22:6(4Z,7Z,10Z,13Z,16Z,19Z)) + CDP-DG(22:5(7Z,10Z,13Z,16Z,19Z)/22:5(7Z,10Z,13Z,16Z,19Z)) => CL(18:2(9Z,12Z)/22:6(4Z,7Z,10Z,13Z,16Z,19Z)/22:5(7Z,10Z,13Z,16Z,19Z)/22:5(7Z,10Z,13Z,16Z,19Z)) + Cytidine monophosphate
PG(18:2(9Z,12Z)/22:6(4Z,7Z,10Z,13Z,16Z,19Z)) + CDP-DG(22:5(7Z,10Z,13Z,16Z,19Z)/22:6(4Z,7Z,10Z,13Z,16Z,19Z)) => CL(18:2(9Z,12Z)/22:6(4Z,7Z,10Z,13Z,16Z,19Z)/22:5(7Z,10Z,13Z,16Z,19Z)/22:6(4Z,7Z,10Z,13Z,16Z,19Z)) + Cytidine monophosphate
PG(18:2(9Z,12Z)/22:6(4Z,7Z,10Z,13Z,16Z,19Z)) + CDP-DG(22:6(4Z,7Z,10Z,13Z,16Z,19Z)/16:0) => CL(18:2(9Z,12Z)/22:6(4Z,7Z,10Z,13Z,16Z,19Z)/22:6(4Z,7Z,10Z,13Z,16Z,19Z)/16:0) + Cytidine monophosphate
PG(18:2(9Z,12Z)/22:6(4Z,7Z,10Z,13Z,16Z,19Z)) + CDP-DG(22:6(4Z,7Z,10Z,13Z,16Z,19Z)/16:1(9Z)) => CL(18:2(9Z,12Z)/22:6(4Z,7Z,10Z,13Z,16Z,19Z)/22:6(4Z,7Z,10Z,13Z,16Z,19Z)/16:1(9Z)) + Cytidine monophosphate
PG(18:2(9Z,12Z)/22:6(4Z,7Z,10Z,13Z,16Z,19Z)) + CDP-DG(22:6(4Z,7Z,10Z,13Z,16Z,19Z)/18:0) => CL(18:2(9Z,12Z)/22:6(4Z,7Z,10Z,13Z,16Z,19Z)/22:6(4Z,7Z,10Z,13Z,16Z,19Z)/18:0) + Cytidine monophosphate
PG(18:2(9Z,12Z)/22:6(4Z,7Z,10Z,13Z,16Z,19Z)) + CDP-DG(22:6(4Z,7Z,10Z,13Z,16Z,19Z)/18:1(11Z)) => CL(18:2(9Z,12Z)/22:6(4Z,7Z,10Z,13Z,16Z,19Z)/22:6(4Z,7Z,10Z,13Z,16Z,19Z)/18:1(11Z)) + Cytidine monophosphate
PG(18:2(9Z,12Z)/22:6(4Z,7Z,10Z,13Z,16Z,19Z)) + CDP-DG(22:6(4Z,7Z,10Z,13Z,16Z,19Z)/18:1(9Z)) => CL(18:2(9Z,12Z)/22:6(4Z,7Z,10Z,13Z,16Z,19Z)/22:6(4Z,7Z,10Z,13Z,16Z,19Z)/18:1(9Z)) + Cytidine monophosphate
PG(18:2(9Z,12Z)/22:6(4Z,7Z,10Z,13Z,16Z,19Z)) + CDP-DG(22:6(4Z,7Z,10Z,13Z,16Z,19Z)/18:2(9Z,12Z)) => CL(18:2(9Z,12Z)/22:6(4Z,7Z,10Z,13Z,16Z,19Z)/22:6(4Z,7Z,10Z,13Z,16Z,19Z)/18:2(9Z,12Z)) + Cytidine monophosphate
PG(18:2(9Z,12Z)/22:6(4Z,7Z,10Z,13Z,16Z,19Z)) + CDP-DG(22:6(4Z,7Z,10Z,13Z,16Z,19Z)/20:4(5Z,8Z,11Z,14Z)) => CL(18:2(9Z,12Z)/22:6(4Z,7Z,10Z,13Z,16Z,19Z)/22:6(4Z,7Z,10Z,13Z,16Z,19Z)/20:4(5Z,8Z,11Z,14Z)) + Cytidine monophosphate
PG(18:2(9Z,12Z)/22:6(4Z,7Z,10Z,13Z,16Z,19Z)) + CDP-DG(22:6(4Z,7Z,10Z,13Z,16Z,19Z)/22:5(4Z,7Z,10Z,13Z,16Z)) => CL(18:2(9Z,12Z)/22:6(4Z,7Z,10Z,13Z,16Z,19Z)/22:6(4Z,7Z,10Z,13Z,16Z,19Z)/22:5(4Z,7Z,10Z,13Z,16Z)) + Cytidine monophosphate
PG(18:2(9Z,12Z)/22:6(4Z,7Z,10Z,13Z,16Z,19Z)) + CDP-DG(22:6(4Z,7Z,10Z,13Z,16Z,19Z)/22:5(7Z,10Z,13Z,16Z,19Z)) => CL(18:2(9Z,12Z)/22:6(4Z,7Z,10Z,13Z,16Z,19Z)/22:6(4Z,7Z,10Z,13Z,16Z,19Z)/22:5(7Z,10Z,13Z,16Z,19Z)) + Cytidine monophosphate
PG(18:2(9Z,12Z)/22:6(4Z,7Z,10Z,13Z,16Z,19Z)) + CDP-DG(22:6(4Z,7Z,10Z,13Z,16Z,19Z)/22:6(4Z,7Z,10Z,13Z,16Z,19Z)) => CL(18:2(9Z,12Z)/22:6(4Z,7Z,10Z,13Z,16Z,19Z)/22:6(4Z,7Z,10Z,13Z,16Z,19Z)/22:6(4Z,7Z,10Z,13Z,16Z,19Z)) + Cytidine monophosphate
PG(20:1(11Z)/18:2(9Z,12Z)) + CDP-DG(18:1(11Z)/18:1(11Z)) => CL(20:1(11Z)/18:2(9Z,12Z)/18:1(11Z)/18:1(11Z)) + Cytidine monophosphate
PG(20:1(11Z)/18:2(9Z,12Z)) + CDP-DG(18:1(11Z)/18:1(9Z)) => CL(20:1(11Z)/18:2(9Z,12Z)/18:1(11Z)/18:1(9Z)) + Cytidine monophosphate
PG(20:1(11Z)/18:2(9Z,12Z)) + CDP-DG(18:1(9Z)/18:1(11Z)) => CL(20:1(11Z)/18:2(9Z,12Z)/18:1(9Z)/18:1(11Z)) + Cytidine monophosphate
PG(20:1(11Z)/18:2(9Z,12Z)) + CDP-DG(18:1(9Z)/18:1(9Z)) => CL(20:1(11Z)/18:2(9Z,12Z)/18:1(9Z)/18:1(9Z)) + Cytidine monophosphate
PG(20:1(11Z)/18:2(9Z,12Z)) + CDP-DG(18:2(9Z,12Z)/18:1(11Z)) => CL(20:1(11Z)/18:2(9Z,12Z)/18:2(9Z,12Z)/18:1(11Z)) + Cytidine monophosphate
PG(20:1(11Z)/18:2(9Z,12Z)) + CDP-DG(18:2(9Z,12Z)/18:1(9Z)) => CL(20:1(11Z)/18:2(9Z,12Z)/18:2(9Z,12Z)/18:1(9Z)) + Cytidine monophosphate
PG(20:2(11Z,14Z)/18:2(9Z,12Z)) + CDP-DG(18:2(9Z,12Z)/18:1(11Z)) => CL(20:2(11Z,14Z)/18:2(9Z,12Z)/18:2(9Z,12Z)/18:1(11Z)) + Cytidine monophosphate
PG(20:2(11Z,14Z)/18:2(9Z,12Z)) + CDP-DG(18:2(9Z,12Z)/18:1(9Z)) => CL(20:2(11Z,14Z)/18:2(9Z,12Z)/18:2(9Z,12Z)/18:1(9Z)) + Cytidine monophosphate
PG(20:2(11Z,14Z)/18:2(9Z,12Z)) + CDP-DG(18:2(9Z,12Z)/18:2(9Z,12Z)) => CL(20:2(11Z,14Z)/18:2(9Z,12Z)/18:2(9Z,12Z)/18:2(9Z,12Z)) + Cytidine monophosphate
PG(20:3(5Z,8Z,11Z)/18:2(9Z,12Z)) + CDP-DG(18:2(9Z,12Z)/18:2(9Z,12Z)) => CL(20:3(5Z,8Z,11Z)/18:2(9Z,12Z)/18:2(9Z,12Z)/18:2(9Z,12Z)) + Cytidine monophosphate
PG(20:3(5Z,8Z,11Z)/20:3(5Z,8Z,11Z)) + CDP-DG(18:2(9Z,12Z)/18:2(9Z,12Z)) => CL(20:3(5Z,8Z,11Z)/20:3(5Z,8Z,11Z)/18:2(9Z,12Z)/18:2(9Z,12Z)) + Cytidine monophosphate
PG(20:3(5Z,8Z,11Z)/20:3(8Z,11Z,14Z)) + CDP-DG(18:2(9Z,12Z)/18:2(9Z,12Z)) => CL(20:3(5Z,8Z,11Z)/20:3(8Z,11Z,14Z)/18:2(9Z,12Z)/18:2(9Z,12Z)) + Cytidine monophosphate
PG(20:3(8Z,11Z,14Z)/18:2(9Z,12Z)) + CDP-DG(18:2(9Z,12Z)/18:2(9Z,12Z)) => CL(20:3(8Z,11Z,14Z)/18:2(9Z,12Z)/18:2(9Z,12Z)/18:2(9Z,12Z)) + Cytidine monophosphate
PG(20:3(8Z,11Z,14Z)/20:3(5Z,8Z,11Z)) + CDP-DG(18:2(9Z,12Z)/18:2(9Z,12Z)) => CL(20:3(8Z,11Z,14Z)/20:3(5Z,8Z,11Z)/18:2(9Z,12Z)/18:2(9Z,12Z)) + Cytidine monophosphate
PG(20:3(8Z,11Z,14Z)/20:3(8Z,11Z,14Z)) + CDP-DG(18:2(9Z,12Z)/18:2(9Z,12Z)) => CL(20:3(8Z,11Z,14Z)/20:3(8Z,11Z,14Z)/18:2(9Z,12Z)/18:2(9Z,12Z)) + Cytidine monophosphate
PG(20:4(5Z,8Z,11Z,14Z)/16:0) + CDP-DG(20:4(5Z,8Z,11Z,14Z)/16:0) => CL(20:4(5Z,8Z,11Z,14Z)/16:0/20:4(5Z,8Z,11Z,14Z)/16:0) + Cytidine monophosphate
PG(20:4(5Z,8Z,11Z,14Z)/16:0) + CDP-DG(20:4(5Z,8Z,11Z,14Z)/16:1(9Z)) => CL(20:4(5Z,8Z,11Z,14Z)/16:0/20:4(5Z,8Z,11Z,14Z)/16:1(9Z)) + Cytidine monophosphate
PG(20:4(5Z,8Z,11Z,14Z)/16:0) + CDP-DG(20:4(5Z,8Z,11Z,14Z)/18:0) => CL(20:4(5Z,8Z,11Z,14Z)/16:0/20:4(5Z,8Z,11Z,14Z)/18:0) + Cytidine monophosphate
PG(20:4(5Z,8Z,11Z,14Z)/16:0) + CDP-DG(20:4(5Z,8Z,11Z,14Z)/18:1(11Z)) => CL(20:4(5Z,8Z,11Z,14Z)/16:0/20:4(5Z,8Z,11Z,14Z)/18:1(11Z)) + Cytidine monophosphate
PG(20:4(5Z,8Z,11Z,14Z)/16:0) + CDP-DG(20:4(5Z,8Z,11Z,14Z)/18:1(9Z)) => CL(20:4(5Z,8Z,11Z,14Z)/16:0/20:4(5Z,8Z,11Z,14Z)/18:1(9Z)) + Cytidine monophosphate
PG(20:4(5Z,8Z,11Z,14Z)/16:0) + CDP-DG(20:4(5Z,8Z,11Z,14Z)/18:2(9Z,12Z)) => CL(20:4(5Z,8Z,11Z,14Z)/16:0/20:4(5Z,8Z,11Z,14Z)/18:2(9Z,12Z)) + Cytidine monophosphate
PG(20:4(5Z,8Z,11Z,14Z)/16:0) + CDP-DG(20:4(5Z,8Z,11Z,14Z)/20:4(5Z,8Z,11Z,14Z)) => CL(20:4(5Z,8Z,11Z,14Z)/16:0/20:4(5Z,8Z,11Z,14Z)/20:4(5Z,8Z,11Z,14Z)) + Cytidine monophosphate
PG(20:4(5Z,8Z,11Z,14Z)/16:0) + CDP-DG(20:4(5Z,8Z,11Z,14Z)/22:5(4Z,7Z,10Z,13Z,16Z)) => CL(20:4(5Z,8Z,11Z,14Z)/16:0/20:4(5Z,8Z,11Z,14Z)/22:5(4Z,7Z,10Z,13Z,16Z)) + Cytidine monophosphate
PG(20:4(5Z,8Z,11Z,14Z)/16:0) + CDP-DG(20:4(5Z,8Z,11Z,14Z)/22:5(7Z,10Z,13Z,16Z,19Z)) => CL(20:4(5Z,8Z,11Z,14Z)/16:0/20:4(5Z,8Z,11Z,14Z)/22:5(7Z,10Z,13Z,16Z,19Z)) + Cytidine monophosphate
PG(20:4(5Z,8Z,11Z,14Z)/16:0) + CDP-DG(20:4(5Z,8Z,11Z,14Z)/22:6(4Z,7Z,10Z,13Z,16Z,19Z)) => CL(20:4(5Z,8Z,11Z,14Z)/16:0/20:4(5Z,8Z,11Z,14Z)/22:6(4Z,7Z,10Z,13Z,16Z,19Z)) + Cytidine monophosphate
PG(20:4(5Z,8Z,11Z,14Z)/16:0) + CDP-DG(22:5(4Z,7Z,10Z,13Z,16Z)/16:0) => CL(20:4(5Z,8Z,11Z,14Z)/16:0/22:5(4Z,7Z,10Z,13Z,16Z)/16:0) + Cytidine monophosphate
PG(20:4(5Z,8Z,11Z,14Z)/16:0) + CDP-DG(22:5(4Z,7Z,10Z,13Z,16Z)/20:4(5Z,8Z,11Z,14Z)) => CL(20:4(5Z,8Z,11Z,14Z)/16:0/22:5(4Z,7Z,10Z,13Z,16Z)/20:4(5Z,8Z,11Z,14Z)) + Cytidine monophosphate
PG(20:4(5Z,8Z,11Z,14Z)/16:0) + CDP-DG(22:5(4Z,7Z,10Z,13Z,16Z)/22:5(4Z,7Z,10Z,13Z,16Z)) => CL(20:4(5Z,8Z,11Z,14Z)/16:0/22:5(4Z,7Z,10Z,13Z,16Z)/22:5(4Z,7Z,10Z,13Z,16Z)) + Cytidine monophosphate
PG(20:4(5Z,8Z,11Z,14Z)/16:0) + CDP-DG(22:5(4Z,7Z,10Z,13Z,16Z)/22:5(7Z,10Z,13Z,16Z,19Z)) => CL(20:4(5Z,8Z,11Z,14Z)/16:0/22:5(4Z,7Z,10Z,13Z,16Z)/22:5(7Z,10Z,13Z,16Z,19Z)) + Cytidine monophosphate
PG(20:4(5Z,8Z,11Z,14Z)/16:0) + CDP-DG(22:5(7Z,10Z,13Z,16Z,19Z)/16:0) => CL(20:4(5Z,8Z,11Z,14Z)/16:0/22:5(7Z,10Z,13Z,16Z,19Z)/16:0) + Cytidine monophosphate
PG(20:4(5Z,8Z,11Z,14Z)/16:0) + CDP-DG(22:5(7Z,10Z,13Z,16Z,19Z)/20:4(5Z,8Z,11Z,14Z)) => CL(20:4(5Z,8Z,11Z,14Z)/16:0/22:5(7Z,10Z,13Z,16Z,19Z)/20:4(5Z,8Z,11Z,14Z)) + Cytidine monophosphate
PG(20:4(5Z,8Z,11Z,14Z)/16:0) + CDP-DG(22:5(7Z,10Z,13Z,16Z,19Z)/22:5(4Z,7Z,10Z,13Z,16Z)) => CL(20:4(5Z,8Z,11Z,14Z)/16:0/22:5(7Z,10Z,13Z,16Z,19Z)/22:5(4Z,7Z,10Z,13Z,16Z)) + Cytidine monophosphate
PG(20:4(5Z,8Z,11Z,14Z)/16:0) + CDP-DG(22:5(7Z,10Z,13Z,16Z,19Z)/22:5(7Z,10Z,13Z,16Z,19Z)) => CL(20:4(5Z,8Z,11Z,14Z)/16:0/22:5(7Z,10Z,13Z,16Z,19Z)/22:5(7Z,10Z,13Z,16Z,19Z)) + Cytidine monophosphate
PG(20:4(5Z,8Z,11Z,14Z)/16:0) + CDP-DG(22:6(4Z,7Z,10Z,13Z,16Z,19Z)/16:0) => CL(20:4(5Z,8Z,11Z,14Z)/16:0/22:6(4Z,7Z,10Z,13Z,16Z,19Z)/16:0) + Cytidine monophosphate
PG(20:4(5Z,8Z,11Z,14Z)/16:0) + CDP-DG(22:6(4Z,7Z,10Z,13Z,16Z,19Z)/20:4(5Z,8Z,11Z,14Z)) => CL(20:4(5Z,8Z,11Z,14Z)/16:0/22:6(4Z,7Z,10Z,13Z,16Z,19Z)/20:4(5Z,8Z,11Z,14Z)) + Cytidine monophosphate
PG(20:4(5Z,8Z,11Z,14Z)/16:0) + CDP-DG(22:6(4Z,7Z,10Z,13Z,16Z,19Z)/22:6(4Z,7Z,10Z,13Z,16Z,19Z)) => CL(20:4(5Z,8Z,11Z,14Z)/16:0/22:6(4Z,7Z,10Z,13Z,16Z,19Z)/22:6(4Z,7Z,10Z,13Z,16Z,19Z)) + Cytidine monophosphate
PG(20:4(5Z,8Z,11Z,14Z)/16:1(9Z)) + CDP-DG(20:4(5Z,8Z,11Z,14Z)/16:1(9Z)) => CL(20:4(5Z,8Z,11Z,14Z)/16:1(9Z)/20:4(5Z,8Z,11Z,14Z)/16:1(9Z)) + Cytidine monophosphate
PG(20:4(5Z,8Z,11Z,14Z)/16:1(9Z)) + CDP-DG(20:4(5Z,8Z,11Z,14Z)/18:1(11Z)) => CL(20:4(5Z,8Z,11Z,14Z)/16:1(9Z)/20:4(5Z,8Z,11Z,14Z)/18:1(11Z)) + Cytidine monophosphate
PG(20:4(5Z,8Z,11Z,14Z)/16:1(9Z)) + CDP-DG(20:4(5Z,8Z,11Z,14Z)/18:1(9Z)) => CL(20:4(5Z,8Z,11Z,14Z)/16:1(9Z)/20:4(5Z,8Z,11Z,14Z)/18:1(9Z)) + Cytidine monophosphate
PG(20:4(5Z,8Z,11Z,14Z)/16:1(9Z)) + CDP-DG(20:4(5Z,8Z,11Z,14Z)/18:2(9Z,12Z)) => CL(20:4(5Z,8Z,11Z,14Z)/16:1(9Z)/20:4(5Z,8Z,11Z,14Z)/18:2(9Z,12Z)) + Cytidine monophosphate
PG(20:4(5Z,8Z,11Z,14Z)/16:1(9Z)) + CDP-DG(20:4(5Z,8Z,11Z,14Z)/20:4(5Z,8Z,11Z,14Z)) => CL(20:4(5Z,8Z,11Z,14Z)/16:1(9Z)/20:4(5Z,8Z,11Z,14Z)/20:4(5Z,8Z,11Z,14Z)) + Cytidine monophosphate
PG(20:4(5Z,8Z,11Z,14Z)/16:1(9Z)) + CDP-DG(20:4(5Z,8Z,11Z,14Z)/22:5(4Z,7Z,10Z,13Z,16Z)) => CL(20:4(5Z,8Z,11Z,14Z)/16:1(9Z)/20:4(5Z,8Z,11Z,14Z)/22:5(4Z,7Z,10Z,13Z,16Z)) + Cytidine monophosphate